One subsystem of Model Exported from COBRA Toolbox (hongzhonglu/yeast_GEM_multi_omics_analysis), a genome-scale metabolic model of Saccharomyces cerevisiae S288C: 204 reactions and 91 genes.

1. ATPase, cytosolic
   ATP + H2O => ADP + H+ + phosphate  (cytoplasm)
   Genes: (PMP1 and PMP2 and PMA1) or (PMP1 and PMP2 and PMA2) or YND1

2. (R,R)-butanediol transport
   (R,R)-2,3-butanediol (s_0035) <=> (R,R)-2,3-butanediol (s_0036)  (cytoplasm)

3. 2-methylbutyl transport
   2-methylbutyl acetate (s_0172) => 2-methylbutyl acetate (s_0173)  (cytoplasm)

4. 4-aminobutyrate transport
   gamma-aminobutyrate (s_0736) + H+ (s_0796) => gamma-aminobutyrate (s_0734) + H+ (s_0794)  (cytoplasm)
   Genes: UGA4 or PUT4

5. 5-formyltetrahydrofolic acid transport
   5-formyltetrahydrofolic acid (s_0320) <=> 5-formyltetrahydrofolic acid (s_0319)  (cytoplasm)

6. 8-Amino-7-oxononanoate transport
   8-amino-7-oxononanoate (s_0354) + H+ (s_0796) <=> 8-amino-7-oxononanoate (s_0352) + H+ (s_0794)  (cytoplasm)
   Genes: BIO5

7. acetic ester transport
   ethyl acetate (s_0685) => ethyl acetate (s_0686)  (cytoplasm)

8. ammonia transport
   ammonium (s_0420) <=> ammonium (s_0419)  (cytoplasm)
   Genes: ATO3 or MEP1 or MEP2 or MEP3

9. biotin uptake
   biotin (s_0452) + H+ (s_0796) => biotin (s_0451) + H+ (s_0794)  (cytoplasm)
   Genes: VHT1

10. cytosine transport
   cytosine (s_0546) + H+ (s_0796) => cytosine (s_0545) + H+ (s_0794)  (cytoplasm)
   Genes: FCY2 or FCY21 or FCY22 or TPN1

11. D-fructose transport
   D-fructose (s_0554) => D-fructose (s_0553)  (cytoplasm)
   Genes: HXT15 or HXT7 or HXT6 or HXT3 or HXT13 or HXT10 or HXT4 or HXT1 or HXT5 or HXT8 or HXT9 or HXT16 or HXT2 or HXT17 or HXT11
   Note: equation curated (Issue #332)

12. D-mannose transport
   D-mannose (s_0572) + H+ (s_0796) => D-mannose (s_0571) + H+ (s_0794)  (cytoplasm)
   Genes: HXT15 or HXT7 or HXT1 or HXT6 or HXT3 or HXT13 or HXT10 or HXT5 or HXT8 or HXT9 or HXT16 or HXT17 or HXT11

13. ethanolamine transport
   ethanolamine (s_0684) <=> ethanolamine (s_0683)  (cytoplasm)
   Genes: HNM1

14. folic acid transport
   folate (s_0720) <=> folate (s_0719)  (cytoplasm)

15. glucose transport
   D-glucose (s_0565) => D-glucose (s_0563)  (cytoplasm)
   Genes: HXT15 or MPH2 or HXT7 or HXT6 or HXT3 or STL1 or HXT13 or HXT10 or HXT4 or HXT1 or HXT5 or HXT8 or HXT9 or HXT16 or MPH3 or GAL2 or HXT2 or HXT17 or HXT11 or CIN10

16. glycerol transport
   glycerol (s_0766) + H+ (s_0796) => glycerol (s_0765) + H+ (s_0794)  (cytoplasm)
   Genes: STL1 or GUP1 or GUP2

17. glycine transport
   H+ (s_0796) + L-glycine (s_1004) <=> H+ (s_0794) + L-glycine (s_1003)  (cytoplasm)
   Genes: AGP1 or GAP1 or TAT2 or PUT4 or DIP5

18. inositol transport
   H+ (s_0796) + myo-inositol (s_1154) => H+ (s_0794) + myo-inositol (s_1153)  (cytoplasm)
   Genes: ITR1 or ITR2

19. iron (II) transport
   iron(2+) (s_0925) => iron(2+) (s_0924)  (cytoplasm)
   Genes: FET4 or FET3

20. isoamyl acetate transport
   isoamyl acetate (s_0927) => isoamyl acetate (s_0928)  (cytoplasm)

21. isobutyl acetate transport
   isobutyl acetate (s_0935) => isobutyl acetate (s_0936)  (cytoplasm)

22. L-alanine transport
   H+ (s_0796) + L-alanine (s_0956) <=> H+ (s_0794) + L-alanine (s_0955)  (cytoplasm)
   Genes: AGP1 or GAP1 or PUT4 or DIP5

23. L-arganine transport
   H+ (s_0796) + L-arginine (s_0966) <=> H+ (s_0794) + L-arginine (s_0965)  (cytoplasm)
   Genes: CAN1 or GAP1 or ALP1

24. L-asparagine transport
   H+ (s_0796) + L-asparagine (s_0970) <=> H+ (s_0794) + L-asparagine (s_0969)  (cytoplasm)
   Genes: AGP1 or GNP1 or GAP1 or DIP5

25. L-cystine transport
   H+ (s_0796) + L-cysteine (s_0982) <=> H+ (s_0794) + L-cysteine (s_0981)  (cytoplasm)
   Genes: BAP2 or TAT1 or AGP1 or BAP3 or GNP1 or GAP1 or TAT2

26. L-glutamine transport
   H+ (s_0796) + L-glutamine (s_1000) <=> H+ (s_0794) + L-glutamine (s_0999)  (cytoplasm)
   Genes: AGP1 or GNP1 or GAP1 or DIP5

27. L-histidine transport
   H+ (s_0796) + L-histidine (s_1007) <=> H+ (s_0794) + L-histidine (s_1006)  (cytoplasm)
   Genes: TAT1 or HIP1 or GAP1

28. L-isoleucine transport
   H+ (s_0796) + L-isoleucine (s_1017) <=> H+ (s_0794) + L-isoleucine (s_1016)  (cytoplasm)
   Genes: BAP2 or TAT1 or AGP1 or BAP3 or GAP1

29. L-leucine transport
   H+ (s_0796) + L-leucine (s_1022) <=> H+ (s_0794) + L-leucine (s_1021)  (cytoplasm)
   Genes: BAP2 or TAT1 or AGP1 or BAP3 or GNP1 or GAP1

30. L-lysine transport
   H+ (s_0796) + L-lysine (s_1026) <=> H+ (s_0794) + L-lysine (s_1025)  (cytoplasm)
   Genes: GAP1 or LYP1

31. L-methionine transport
   H+ (s_0796) + L-methionine (s_1030) <=> H+ (s_0794) + L-methionine (s_1029)  (cytoplasm)
   Genes: BAP2 or AGP1 or BAP3 or GNP1 or MUP1 or MUP3 or GAP1

32. L-phenylalanine transport
   H+ (s_0796) + L-phenylalanine (s_1033) <=> H+ (s_0794) + L-phenylalanine (s_1032)  (cytoplasm)
   Genes: BAP2 or AGP1 or BAP3 or GAP1 or TAT2

33. L-proline transport
   H+ (s_0796) + L-proline (s_1036) <=> H+ (s_0794) + L-proline (s_1035)  (cytoplasm)
   Genes: GAP1 or PUT4

34. L-serine transport
   H+ (s_0796) + L-serine (s_1041) <=> H+ (s_0794) + L-serine (s_1039)  (cytoplasm)
   Genes: AGP1 or GNP1 or AGP3 or GAP1 or DIP5 or TMS1

35. L-threonine transport
   H+ (s_0796) + L-threonine (s_1046) <=> H+ (s_0794) + L-threonine (s_1045)  (cytoplasm)
   Genes: AGP1 or GNP1 or GAP1

36. L-tryptophan transport
   H+ (s_0796) + L-tryptophan (s_1049) <=> H+ (s_0794) + L-tryptophan (s_1048)  (cytoplasm)
   Genes: BAP2 or TAT1 or BAP3 or GAP1 or TAT2

37. L-tyrosine transport
   H+ (s_0796) + L-tyrosine (s_1052) <=> H+ (s_0794) + L-tyrosine (s_1051)  (cytoplasm)
   Genes: BAP2 or TAT1 or AGP1 or BAP3 or GAP1 or TAT2

38. L-valine transport
   H+ (s_0796) + L-valine (s_1057) <=> H+ (s_0794) + L-valine (s_1056)  (cytoplasm)
   Genes: BAP2 or TAT1 or AGP1 or BAP3 or GAP1

39. maltose transport
   H+ (s_0796) + maltose (s_1106) => H+ (s_0794) + maltose (s_1105)  (cytoplasm)
   Genes: MAL31 or MPH2 or MAL11 or MPH3

40. phenethyl acetate transport
   phenethyl acetate (s_1316) => phenethyl acetate (s_1317)  (cytoplasm)

41. phosphate transport
   H+ (s_0796) + phosphate (s_1324) <=> H+ (s_0794) + phosphate (s_1322)  (cytoplasm)
   Genes: PHO89 or PHO87 or PHO90 or PHO84 or PHO91

42. potassium transport
   H+ (s_0796) + potassium (s_1374) <=> H+ (s_0794) + potassium (s_1373)  (cytoplasm)
   Genes: NHX1 or TRK1

43. pyridoxine symport
   H+ (s_0796) + pyridoxine (s_1397) <=> H+ (s_0794) + pyridoxine (s_1396)  (cytoplasm)
   Genes: TPN1

44. sodium proton antiporter
   H+ (s_0796) + sodium (s_1437) <=> H+ (s_0794) + sodium (s_1438)  (cytoplasm)
   Genes: NHX1 or NHA1

45. sulfate uniport
   sulphate (s_1468) => sulphate (s_1467)  (cytoplasm)
   Genes: SUL1 or SUL2

46. taurine transport
   taurine (s_1471) <=> taurine (s_1472)  (cytoplasm)

47. thiamine transport
   H+ (s_0796) + thiamine (s_1490) => H+ (s_0794) + thiamine (s_1489)  (cytoplasm)
   Genes: THI7 or NRT1 or THI72
   Note: MetaNetX ID curated (PR #220)

48. water diffusion
   H2O (s_0805) <=> H2O (s_0803)  (cytoplasm)
   Genes: AQY2 or AQY1

49. 2-isopropylmalate transport
   2-isopropylmalate (s_0162) <=> 2-isopropylmalate (s_0163)  (cytoplasm)

50. 2-methyl-1-butanol transport
   2-methylbutanol (s_0169) <=> 2-methylbutanol (s_0170)  (cytoplasm)

51. 2-methylbutanal transport
   2-methylbutanal (s_0166) <=> 2-methylbutanal (s_0167)  (cytoplasm)

52. 2-methylpropanal transport
   isobutyraldehyde (s_0937) <=> isobutyraldehyde (s_0938)  (cytoplasm)

53. 2-phenylethanol transport
   2-phenylethanol (s_0186) <=> 2-phenylethanol (s_0185)  (cytoplasm)

54. 3-methyl-oxopentanoate trasport
   (S)-3-methyl-2-oxopentanoate (s_0058) <=> (S)-3-methyl-2-oxopentanoate (s_0056)  (cytoplasm)

55. 3-methylbutanal transport
   3-methylbutanal (s_0234) <=> 3-methylbutanal (s_0235)  (cytoplasm)
   Note: MetaNetX ID curated (PR #220)

56. 4-aminobenzoate transport
   4-aminobenzoate (s_0271) <=> 4-aminobenzoate (s_0272)  (cytoplasm)

57. 7,8-diaminononanoate transport
   7,8-diaminononanoate (s_0342) <=> 7,8-diaminononanoate (s_0341)  (cytoplasm)

58. acetaldehyde transport
   acetaldehyde (s_0360) <=> acetaldehyde (s_0359)  (cytoplasm)

59. citrate transport
   citrate (s_0523) <=> citrate (s_0522)  (cytoplasm)

60. CO2 transport
   CO2 (s_0456) <=> CO2 (s_0458)  (cytoplasm)

61. D-glucosamine 6-phosphate uniport
   alpha-D-glucosamine 6-phosphate (s_0413) <=> alpha-D-glucosamine 6-phosphate (s_0412)  (cytoplasm)

62. deoxyadenosine transport
   2'-deoxyadenosine (s_0133) => 2'-deoxyadenosine (s_0132)  (cytoplasm)

63. deoxycytidine transport
   deoxycytidine (s_0611) => deoxycytidine (s_0610)  (cytoplasm)

64. deoxyguanosine transport
   2'-deoxyguanosine (s_0135) => 2'-deoxyguanosine (s_0134)  (cytoplasm)

65. deoxyinosine transport
   2'-deoxyinosine (s_0137) => 2'-deoxyinosine (s_0136)  (cytoplasm)

66. dTTP uniport
   dTTP (s_0651) <=> dTTP (s_0650)  (cytoplasm)

67. ethanol transport
   ethanol (s_0680) <=> ethanol (s_0681)  (cytoplasm)

68. myristate (n-C14:0) transport
   myristate (s_1163) <=> myristate (s_1161)  (cytoplasm)

69. formate transport
   fumarate (s_0726) <=> fumarate (s_0725)  (cytoplasm)

70. glycoaldehyde transport
   glycolaldehyde (s_0776) <=> glycolaldehyde (s_0775)  (cytoplasm)

71. guanosine transport
   guanosine (s_0791) => guanosine (s_0790)  (cytoplasm)

72. H+ diffusion
   H+ (s_0796) => H+ (s_0794)  (cytoplasm)

73. hypoxanthine transport
   hypoxanthine (s_0844) <=> hypoxanthine (s_0843)  (cytoplasm)

74. indole-3-acetaldehyde transport
   indol-3-ylacetaldehyde (s_0850) <=> indol-3-ylacetaldehyde (s_0851)  (cytoplasm)

75. inosine transport
   inosine (s_0857) => inosine (s_0856)  (cytoplasm)

76. isoamyl alcohol transport
   isoamylol (s_0929) <=> isoamylol (s_0930)  (cytoplasm)

77. isobutyl alcohol transport
   isobutanol (s_0932) <=> isobutanol (s_0933)  (cytoplasm)

78. L-arabinitol transport
   L-arabinitol (s_0962) <=> L-arabinitol (s_0961)  (cytoplasm)

79. L-homoserine transport
   L-homoserine (s_1015) <=> L-homoserine (s_1014)  (cytoplasm)

80. L-malate transport
   (S)-malate (s_0067) <=> (S)-malate (s_0066)  (cytoplasm)

81. alpha-ketoglutarate/malate transporter
   (S)-malate (s_0067) + 2-oxoglutarate (s_0180) <=> (S)-malate (s_0066) + 2-oxoglutarate (s_0181)  (cytoplasm)

82. 2-oxoglutarate transport
   2-oxoglutarate (s_0181) <=> 2-oxoglutarate (s_0180)  (cytoplasm)

83. L-sorbose transport
   L-sorbose (s_1044) <=> L-sorbose (s_1043)  (cytoplasm)
   Genes: HXT15 or HXT7 or HXT6 or HXT3 or HXT13 or HXT10 or HXT4 or HXT5 or HXT8 or HXT9 or HXT16 or HXT17 or HXT11

84. NMN transport
   NMN (s_1225) => NMN (s_1224)  (cytoplasm)

85. O2 transport
   oxygen (s_1277) <=> oxygen (s_1275)  (cytoplasm)

86. oxaloacetate transport
   oxaloacetate (s_1271) <=> oxaloacetate (s_1272)  (cytoplasm)

87. PAP uniport
   adenosine 3',5'-bismonophosphate (s_0391) <=> adenosine 3',5'-bismonophosphate (s_0390)  (cytoplasm)

88. phenylacetaldehyde transport
   phenylacetaldehyde (s_1318) <=> phenylacetaldehyde (s_1319)  (cytoplasm)

89. succinate transport
   succinate (s_1459) <=> succinate (s_1458)  (cytoplasm)

90. thymidine transport
   thymidine (s_1494) <=> thymidine (s_1493)  (cytoplasm)

91. tryptophol transport
   tryptophol (s_1529) <=> tryptophol (s_1530)  (cytoplasm)

92. xanthine transport
   9H-xanthine (s_0358) <=> 9H-xanthine (s_0357)  (cytoplasm)

93. xanthosine transport
   xanthosine (s_1564) => xanthosine (s_1563)  (cytoplasm)

94. 14-demethyllanosterol transport
   14-demethyllanosterol (s_2766) <=> 14-demethyllanosterol (s_0122)  (cytoplasm)

95. ergosta-5,7,22,24(28)-tetraen-3beta-ol transport
   ergosta-5,7,22,24(28)-tetraen-3beta-ol (s_2768) <=> ergosta-5,7,22,24(28)-tetraen-3beta-ol (s_0662)  (cytoplasm)

96. octanoate (n-C8:0) transport
   octanoate (s_1250) <=> octanoate (s_1248)  (cytoplasm)

97. decanoate (n-C10:0) transport
   decanoate (s_0597) <=> decanoate (s_0595)  (cytoplasm)

98. P-type cation-transporting ATPase (EC 3.6.3.3) (Cadmium resistance protein 2) (Cadmium-translocating P-type ATPase) (Cd(2+)-exporting ATPase)
   ATP + H2O + cadmium(2+) => ADP + H+ + phosphate + cadmium(2+)  (cytoplasm)
   Genes: PCA1
   Note: added after new annotation (PR #142)

99. Sodium transport ATPase 5 (EC 3.6.3.7)
   ATP + H2O + sodium => ADP + H+ + phosphate + sodium  (cytoplasm)
   Genes: ENA5 or ENA2 or ENA1
   Note: added after new annotation (PR #142)

100. Broad-range acid phosphatase DET1 (EC 3.1.3.-) (Decreased ergosterol transport protein 1)
   ATP + H2O + sterols <=> ADP + H+ + phosphate + sterols  (cytoplasm)
   Genes: DET1 or YOL075C
   Note: added after new annotation (PR #142)

101. glycerol 2-phosphate(2-) transport
   glycerol 2-phosphate(2-) (s_4063) <=> glycerol 2-phosphate(2-) (s_4062)  (cytoplasm)

102. L-Threonine phosphate transport in via proton symport
   H+ (s_0796) + O-phospho-L-threonine (s_4065) <=> H+ (s_0794) + O-phospho-L-threonine (s_4064)  (cytoplasm)

103. Guanosine transport via proton symport
   H+ (s_0796) + guanosine 2'-monophosphate (s_4067) <=> H+ (s_0794) + guanosine 2'-monophosphate (s_4066)  (cytoplasm)
   Note: added after the Biolog update (PR #149); guanosine 2'-monophosphate_P Source

104. Guanosine transport via proton symport(for 3'-GMP)
   H+ (s_0796) + 3'-GMP (s_4069) <=> H+ (s_0794) + 3'-GMP (s_4068)  (cytoplasm)
   Note: added after the Biolog update (PR #149); 3'-GMP_P Source

105. 2-Phosphoglycolate transport in/out via proton symport
   H+ (s_0796) + 2-phosphoglycolate (s_4070) <=> H+ (s_0794) + 2-phosphoglycolate (s_4071)  (cytoplasm)

106. cysteamine S-phosphate transport via proton symport
   cysteamine S-phosphate (s_4075) <=> cysteamine S-phosphate (s_4072)  (cytoplasm)
   Note: added after the Biolog update (PR #149); cysteamine S-phosphate_P Source

107. 2-aminobutyrate transport
   H+ (s_0796) + 2-aminobutanoate (s_4080) <=> H+ (s_0794) + 2-aminobutanoate (s_4079)  (cytoplasm)
   Note: added after the Biolog update (PR #149); 2-aminobutanoate_N Source

108. Uridine 2'-phosphate transport in via proton symport
   H+ (s_0796) + uridine 2'-phosphate (s_4082) <=> H+ (s_0794) + uridine 2'-phosphate (s_4081)  (cytoplasm)

109. 3'-UMP transport in via proton symport
   H+ (s_0796) + 3'-UMP (s_4084) <=> H+ (s_0794) + 3'-UMP (s_4083)  (cytoplasm)

110. Gly-Met transport via proton symport
   H+ (s_0796) + Gly-Met (s_4085) <=> H+ (s_0794) + Gly-Met (s_4086)  (cytoplasm)
   Genes: DAL5 or PTR2

111. N-phosphocreatine transport
   H+ (s_0796) + N-phosphocreatine (s_4090) <=> H+ (s_0794) + N-phosphocreatine (s_4088)  (cytoplasm)
   Note: added after the Biolog update (PR #149); N-phosphocreatine_P Source

112. creatinine transport
   H+ (s_0796) + creatinine (s_4091) <=> H+ (s_0794) + creatinine (s_4089)  (cytoplasm)
   Note: added after the Biolog update (PR #149); N-phosphocreatine_P Source

113. L-arginine phosphate transport in/out via proton symport
   H+ (s_0796) + N(omega)-phospho-L-arginine (s_4093) <=> H+ (s_0794) + N(omega)-phospho-L-arginine (s_4092)  (cytoplasm)

114. Tripolyphosphate transport in via proton symport
   H+ (s_0796) + triphosphate (s_4099) <=> H+ (s_0794) + triphosphate (s_4098)  (cytoplasm)

115. Cytidine- 2'- Monophosphate transport in via proton symport
   H+ (s_0796) + cytidine 2'-phosphate (s_4101) <=> H+ (s_0794) + cytidine 2'-phosphate (s_4100)  (cytoplasm)

116. 2',3'-Cyclic UMP transport in via proton symport
   H+ (s_0796) + 2',3'-cyclic UMP (s_4103) <=> H+ (s_0794) + 2',3'-cyclic UMP (s_4102)  (cytoplasm)

117. 3-Sulfino-L-alanine transport via proton antiport
   H+ (s_0796) + 3-sulfino-L-alanine (s_4105) <=> H+ (s_0794) + 3-sulfino-L-alanine (s_4104)  (cytoplasm)

118. 3AMP transport via diffusion (extracellular to periplasm)
   3'-AMP (s_4107) <=> 3'-AMP (s_4106)  (cytoplasm)

119. Palatinose transport in via proton symport
   H+ (s_0796) + 6-O-alpha-D-glucopyranosyl-D-fructofuranose (s_4109) <=> H+ (s_0794) + 6-O-alpha-D-glucopyranosyl-D-fructofuranose (s_4108)  (cytoplasm)

120. Acetylcysteine transport via proton symport
   H+ (s_0796) + N-acetyl-L-cysteine (s_4111) <=> H+ (s_0794) + N-acetyl-L-cysteine (s_4110)  (cytoplasm)

121. etrathionate transport via diffusion
   tetrathionate (s_4114) <=> tetrathionate (s_4112)  (cytoplasm)

122. 5-Dehydro-D-gluconate transport via proton symport
   H+ (s_0796) + 5-dehydro-D-gluconate (s_4118) <=> H+ (s_0794) + 5-dehydro-D-gluconate (s_4117)  (cytoplasm)

123. ala-L-asp-L transport via proton symport
   H+ (s_0796) + Ala-Asp (s_4119) <=> H+ (s_0794) + Ala-Asp (s_4120)  (cytoplasm)
   Genes: DAL5 or PTR2

124. 2',3'-Cyclic CMP transport in via proton symport
   H+ (s_0796) + 2',3'-cyclic CMP (s_4127) <=> H+ (s_0794) + 2',3'-cyclic CMP (s_4126)  (cytoplasm)

125. Methanol diffusion
   methanol (s_4123) => methanol (s_4124)  (cytoplasm)

126. alpha-Methyl-D-glucoside transport via proton symport
   H+ (s_0796) + methyl alpha-D-glucopyranoside (s_4125) <=> H+ (s_0794) + methyl alpha-D-glucopyranoside (s_4122)  (cytoplasm)

127. D-tagatose uptake via diffusion
   D-tagatose (s_4130) <=> D-tagatose (s_4128)  (cytoplasm)
   Genes: HXT15 or HXT7 or HXT6 or HXT3 or HXT13 or HXT10 or HXT4 or HXT1 or HXT5 or HXT8 or HXT9 or HXT16 or HXT2 or HXT17 or HXT11
   Note: added after the Biolog update (PR #149); D-tagatose_C Source

128. Ala-Gln transport via proton symport
   H+ (s_0796) + Ala-Gln (s_4034) <=> H+ (s_0794) + Ala-Gln (s_4035)  (cytoplasm)
   Genes: DAL5 or PTR2

129. Ala-Thr transport via proton symport (extracellular to cytosol)
   H+ (s_0796) + Ala-Thr (s_4040) <=> H+ (s_0794) + Ala-Thr (s_4041)  (cytoplasm)
   Genes: DAL5 or PTR2
   Note: added after the Biolog update (PR #149); Ala-Thr_N Source

130. Gly-Asn transport via proton symport (extracellular to cytosol)
   H+ (s_0796) + Gly-Asn (s_4053) <=> H+ (s_0794) + Gly-Asn (s_4054)  (cytoplasm)
   Genes: DAL5 or PTR2
   Note: added after the Biolog update (PR #149); Gly-Asn_N Source

131. glycerol 1-phosphate transport
   glycerol 1-phosphate (s_4049) <=> glycerol 1-phosphate (s_4048)  (cytoplasm)
   Note: added after the Biolog update (PR #149); glycerol 1-phosphate_P Source

132. D-O-Phosphoserine transport in/out via proton symport
   H+ (s_0796) + O-phosphonatooxy-D-serine(2-) (s_4078) <=> H+ (s_0794) + O-phosphonatooxy-D-serine(2-) (s_4077)  (cytoplasm)

133. L-alanyl-L-glutamate transport in via proton symport
   H+ (s_0796) + Ala-Glu (s_4037) <=> H+ (s_0794) + Ala-Glu (s_4038)  (cytoplasm)
   Genes: DAL5 or PTR2

134. L-Cysteate transport via proton symport
   H+ (s_0796) + L-cysteate (s_4139) <=> H+ (s_0794) + L-cysteate (s_4138)  (cytoplasm)

135. 2-Hydroxyethanesulfonate transport via proton symport
   H+ (s_0796) + 2-hydroxyethane-1-sulfonate (s_4116) <=> H+ (s_0794) + 2-hydroxyethane-1-sulfonate (s_4115)  (cytoplasm)

136. 3-Oxalomalate transport via proton symport
   H+ (s_0796) + 3-oxalomalate(3-) (s_4137) <=> H+ (s_0794) + 3-oxalomalate(3-) (s_4136)  (cytoplasm)

137. Gly-Gln transport via proton symport
   H+ (s_0796) + Gly-Gln (s_4056) <=> H+ (s_0794) + Gly-Gln (s_4057)  (cytoplasm)
   Genes: DAL5 or PTR2

138. N-Acetylmethionine transport via proton symport
   H+ (s_0796) + N(alpha)-acetyl-L-methionine (s_4135) <=> H+ (s_0794) + N(alpha)-acetyl-L-methionine (s_4134)  (cytoplasm)

139. Phosphotyrosine transport via proton symport
   H+ (s_0796) + O(4)-phospho-L-tyrosine (s_4097) <=> H+ (s_0794) + O(4)-phospho-L-tyrosine (s_4096)  (cytoplasm)

140. Ala-His transport via proton symport
   H+ (s_0796) + Ala-His (s_4050) <=> H+ (s_0794) + Ala-His (s_4051)  (cytoplasm)
   Genes: DAL5 or PTR2

141. thymidine 3-monophosphate transport
   thymidine 3'-monophosphate (s_4045) <=> thymidine 3'-monophosphate (s_4044)  (cytoplasm)
   Note: added after the Biolog update (PR #149); thymidine 3'-monophosphate_P Source

142. thymidine 5-monophosphate transport
   thymidine 5'-monophosphate (s_4047) <=> thymidine 5'-monophosphate (s_4046)  (cytoplasm)
   Note: added after the Biolog update (PR #149); thymidine 5'-monophosphate_P Source

143. Gly-Glu transport via proton symport (extracellular to cytosol)
   H+ (s_0796) + Gly-Glu (s_4059) <=> H+ (s_0794) + Gly-Glu (s_4060)  (cytoplasm)
   Genes: DAL5 or PTR2
   Note: added after the Biolog update (PR #149); Gly-Glu_N Source

144. 23cGMP transport via diffusion (extracellular to periplasm)
   2',3'-cyclic GMP (s_4095) <=> 2',3'-cyclic GMP (s_4094)  (cytoplasm)

145. D-Glycerate 2-phosphate transport in/out via proton symport
   H+ (s_0796) + 2-phospho-D-glyceric acid (s_4141) <=> 2-phospho-D-glyceric acid (s_0188) + H+ (s_0794)  (cytoplasm)

146. 3-Phospho-D-glycerate transport in/out via proton symport
   H+ (s_0796) + 3-phosphonato-D-glycerate(3-) (s_4142) <=> 3-phosphonato-D-glycerate(3-) (s_0260) + H+ (s_0794)  (cytoplasm)

147. D-glucose 1-phosphate transport via diffusion
   D-glucose 1-phosphate (s_4145) <=> D-glucose 1-phosphate (s_0567)  (cytoplasm)

148. carbamoyl phosphate nuclear transport via diffusion
   carbamoyl phosphate (s_4146) <=> carbamoyl phosphate (s_0455)  (cytoplasm)

149. Met-Ala transport via proton symport (extracellular to cytosol)
   H+ (s_0796) + Met-Ala (s_4143) <=> H+ (s_0794) + Met-Ala (s_4144)  (cytoplasm)
   Genes: DAL5 or PTR2
   Note: added after the Biolog update (PR #149); Met-Ala_N Source

150. O-Phospho-L-serine transport in via proton symport
   H+ (s_0796) + 3-phospho-serine (s_4147) <=> 3-phospho-serine (s_0259) + H+ (s_0794)  (cytoplasm)

151. GMP transport via proton symport
   H+ (s_0796) + GMP (s_4148) <=> GMP (s_0782) + H+ (s_0794)  (cytoplasm)

152. myo-inositol phosphate transport via diffusion (extracellular to periplasm)
   myo-inositol hexakisphosphate (s_4149) <=> myo-inositol hexakisphosphate (s_1158)  (cytoplasm)

153. D-glucose 6-phosphate transport
   D-glucose 6-phosphate (s_4150) <=> D-glucose 6-phosphate (s_0568)  (cytoplasm)

154. UMP transport
   UMP (s_4151) <=> UMP (s_1545)  (cytoplasm)

155. Phosphoenolpyruvate transport in via proton symport
   H+ (s_0796) + phosphoenolpyruvate (s_4152) <=> H+ (s_0794) + phosphoenolpyruvate (s_1360)  (cytoplasm)

156. Mannose 6-phosphate transport via diffusion (extracellular to periplasm)
   D-mannose 6-phosphate (s_4153) <=> D-mannose 6-phosphate (s_0574)  (cytoplasm)

157. 6-Phospho-D-gluconate transport in/out via proton symport
   H+ (s_0796) + 6-phospho-D-gluconate (s_4155) <=> 6-phospho-D-gluconate (s_0340) + H+ (s_0794)  (cytoplasm)

158. MAN1P transport in/out via proton symport
   H+ (s_0796) + D-mannose 1-phosphate (s_4156) <=> D-mannose 1-phosphate (s_0573) + H+ (s_0794)  (cytoplasm)

159. Pyrophosphate transport in via proton symport
   2 H+ (s_0796) + diphosphate (s_4157) <=> diphosphate (s_0633) + 2 H+ (s_0794)  (cytoplasm)

160. Choline phosphate intracellular transport
   choline phosphate (s_4158) <=> choline phosphate (s_0514)  (cytoplasm)
   Note: added after the Biolog update (PR #149); choline phosphate_P Source

161. thiosulfate transport
   thiosulfate (s_4159) <=> thiosulfate (s_4113)  (cytoplasm)

162. AMP transport in/out via proton symport
   H+ (s_0796) + AMP (s_4160) <=> AMP (s_0423) + H+ (s_0794)  (cytoplasm)

163. 23cAMP transport via diffusion (extracellular to periplasm)
   2',3'-cyclic AMP (s_4161) <=> 2',3'-cyclic AMP (s_0131)  (cytoplasm)

164. Adenosine- 2'-Monophosphate transport in via proton symport
   H+ (s_0796) + adenosine 2'-phosphate (s_4162) <=> adenosine 2'-phosphate (s_0389) + H+ (s_0794)  (cytoplasm)

165. CMP transport in/out via proton symport
   H+ (s_0796) + CMP (s_4163) <=> CMP (s_0526) + H+ (s_0794)  (cytoplasm)

166. D-glucosamine transport via diffusion (extracellular to periplasm)
   D-Glucosamine (s_4164) <=> D-Glucosamine (s_3953)  (cytoplasm)

167. Dihydroxyacetone transport via facilitated diffusion
   glycerone (s_4167) <=> glycerone (s_0771)  (cytoplasm)

168. Ala-Leu transport via proton symport (extracellular to cytosol)
   H+ (s_0796) + Ala-Leu (s_4168) <=> H+ (s_0794) + Ala-Leu (s_4169)  (cytoplasm)
   Genes: DAL5 or PTR2
   Note: added after the Biolog update (PR #149); Ala-Leu_N Source

169. L-alanylglycine transport via proton antiport
   H+ (s_0796) + Ala-Gly (s_4170) <=> H+ (s_0794) + Ala-Gly (s_4171)  (cytoplasm)
   Genes: DAL5 or PTR2

170. N-acetyl-L-glutamate transport
   N-acetyl-L-glutamate (s_4172) <=> N-acetyl-L-glutamate (s_4173)  (cytoplasm)
   Note: added after the Biolog update (PR #149); N-acetyl-L-glutamate_N Source

171. Lipoamide transport via proton symport
   H+ (s_0796) + lipoamide (s_4174) <=> H+ (s_0794) + lipoamide (s_4175)  (cytoplasm)

172. L-methionine S-oxide transport via diffusion (extracellular)
   L-Methionine S-oxide (s_4176) <=> L-Methionine S-oxide (s_3837)  (cytoplasm)

173. Cysteamine transport via proton antiport
   H+ (s_0796) + cysteamine (s_4074) <=> H+ (s_0794) + cysteamine (s_4073)  (cytoplasm)

174. Ca(2+) transport
   H+ (s_0796) + Ca(2+) (s_4199) <=> H+ (s_0794) + Ca(2+) (s_3880)  (cytoplasm)
   Genes: SMF1
   Note: added for BiomassUpdate (PR #174)

175. chloride transport
   chloride (s_4200) <=> chloride (s_3778)  (cytoplasm)
   Genes: BOR1
   Note: added for BiomassUpdate (PR #174)

176. Cu2(+) transport
   H+ (s_0796) + Cu2(+) (s_4201) <=> H+ (s_0794) + Cu2(+) (s_4019)  (cytoplasm)
   Genes: SMF1
   Note: added for BiomassUpdate (PR #174)

177. Mn(2+) transport
   H+ (s_0796) + Mn(2+) (s_4202) <=> H+ (s_0794) + Mn(2+) (s_3801)  (cytoplasm)
   Genes: ALR1
   Note: added for BiomassUpdate (PR #174)

178. Zn(2+) transport
   H+ (s_0796) + Zn(2+) (s_4203) <=> H+ (s_0794) + Zn(2+) (s_3822)  (cytoplasm)
   Genes: ZRT1 or ZRT2
   Note: added for BiomassUpdate (PR #174)

179. Mg(2+) transport
   H+ (s_0796) + Mg(2+) (s_4204) <=> H+ (s_0794) + Mg(2+) (s_4013)  (cytoplasm)
   Genes: HIP1 or ALR1
   Note: added for BiomassUpdate (PR #174)

180. ethyl hexanoate transport
   ethyl hexanoate (s_4221) <=> ethyl hexanoate (s_4226)  (cytoplasm)
   Note: added for FA ester pathways (PR #190)

181. ethyl octanoate transport
   ethyl octanoate (s_4222) <=> ethyl octanoate (s_4227)  (cytoplasm)
   Note: added for FA ester pathways (PR #190)

182. ethyl butanoate transport
   ethyl butanoate (s_4223) <=> ethyl butanoate (s_4228)  (cytoplasm)
   Note: added for FA ester pathways (PR #190)

183. hexyl acetate transport
   hexyl acetate (s_4224) => hexyl acetate (s_4229)  (cytoplasm)
   Note: added for FA ester pathways (PR #190)

184. ethyl decanoate transport
   ethyl decanoate (s_4225) => ethyl decanoate (s_4230)  (cytoplasm)
   Note: added for FA ester pathways (PR #190)

185. propanal transport, cytosol
   propanal (s_4232) <=> propanal (s_4236)  (cytoplasm)
   Note: added for FA ester pathways (PR #190)

186. 1-propyl alcohol transport, cytosol
   propanol (s_4233) <=> propanol (s_4237)  (cytoplasm)
   Note: added for FA ester pathways (PR #190)

187. methional transport, cytosol
   methional (s_4238) <=> methional (s_4242)  (cytoplasm)
   Note: added for FA ester pathways (PR #190)

188. methionol transport, cytosol
   methionol (s_4239) <=> methionol (s_4243)  (cytoplasm)
   Note: added for FA ester pathways (PR #190)

189. (4-hydroxyphenyl)acetaldehyde transport, cytosol
   (4-hydroxyphenyl)acetaldehyde (s_4244) <=> (4-hydroxyphenyl)acetaldehyde (s_4248)  (cytoplasm)
   Note: added for FA ester pathways (PR #190)

190. tyrosol transport, cytosol
   tyrosol (s_4245) <=> tyrosol (s_4249)  (cytoplasm)
   Note: added for FA ester pathways (PR #190)

191. tyrosyl acetate transport
   tyrosyl acetate (s_4254) => tyrosyl acetate (s_4255)  (cytoplasm)
   Note: added for FA ester pathways (PR #190)

192. methionyl acetate transport
   methionyl acetate (s_4256) => methionyl acetate (s_4257)  (cytoplasm)
   Note: added for FA ester pathways (PR #190)

193. propyl acetate transport
   propyl acetate (s_4258) => propyl acetate (s_4259)  (cytoplasm)
   Note: added for FA ester pathways (PR #190)

194. ethyl-(2S)-lactate transport
   ethyl (2S)-lactate (s_4271) <=> ethyl (2S)-lactate (s_4270)  (cytoplasm)
   Note: Volatile esters and polyphosphate curation (PR #337)

195. ethyl-(2R)-lactate transport
   ethyl (2R)-lactate (s_4273) <=> ethyl (2R)-lactate (s_4272)  (cytoplasm)
   Note: Volatile esters and polyphosphate curation (PR #337)

196. diethyl-succinate transport
   diethyl succinate (s_4274) <=> diethyl succinate (s_4275)  (cytoplasm)
   Note: Volatile esters and polyphosphate curation (PR #337)

197. monoethyl-succinate transport
   monoethyl succinate (s_4276) <=> monoethyl succinate (s_4277)  (cytoplasm)
   Note: Volatile esters and polyphosphate curation (PR #337)

198. ethyl-benzoate transport
   ethyl benzoate (s_4278) <=> ethyl benzoate (s_4279)  (cytoplasm)
   Note: Volatile esters and polyphosphate curation (PR #337)

199. ethyl-pyruvate transport
   ethyl pyruvate (s_4280) <=> ethyl pyruvate (s_4281)  (cytoplasm)
   Note: Volatile esters and polyphosphate curation (PR #337)

200. benzyl-acetate transport
   benzyl acetate (s_4288) <=> benzyl acetate (s_4289)  (cytoplasm)
   Note: Volatile esters and polyphosphate curation (PR #337)

201. ethyl-isobutyrate transport
   ethyl isobutyrate (s_4286) <=> ethyl isobutyrate (s_4287)  (cytoplasm)
   Note: Volatile esters and polyphosphate curation (PR #337)

202. ethyl-2-methylbutyrate transport
   ethyl 2-methylbutyrate (s_4283) <=> ethyl 2-methylbutyrate (s_4284)  (cytoplasm)
   Note: Volatile esters and polyphosphate curation (PR #337)

203. choline transport
   choline (s_0513) + H+ (s_0796) => choline (s_0512) + H+ (s_0794)  (cytoplasm)
   Genes: HNM1

204. Protein PNS1 (pH nine-sensitive protein 1)
   choline (s_0512) <=> choline (s_0513)  (cytoplasm)
   Genes: PNS1
   Note: added after new annotation (PR #142)

Subsystem: Transport [c, e]